One subsystem of model_Cauris2020 (icakin/Candidas), a genome-scale metabolic model of an organism or community that the file does not name: 21 reactions and 15 genes.

reaction | equation | compartment | EC | gene rule | PMID
Serotonin + Oxygen <=> Formyl-5-hydroxykynurenamine | C00007_Oxygen + C00780_Serotonin <=> C05647_Formyl-5-hydroxykynurenamine | cytoplasmic | 1.13.11.52 | XP_025337759.1 | -
L-Tryptophan + Oxygen => L-Formylkynurenine | C00078_L-Tryptophan + C00007_Oxygen => C02700_L-Formylkynurenine | cytoplasmic | 1.13.11.52, 1.13.11.11 | XP_025337759.1 | -
L-Formylkynurenine + H2O <=> Formylanthranilate + L-Alanine | C02700_L-Formylkynurenine + C00001 <=> C05653_Formylanthranilate + C00041_L-Alanine | cytoplasmic | 3.7.1.3 | XP_025335432.1 | -
L-Kynurenine + H2O <=> Anthranilate + L-Alanine | C00328_L-Kynurenine + C00001 <=> C00108_Anthranilate + C00041_L-Alanine | cytoplasmic | 3.7.1.3 | XP_025335432.1 | -
Formylanthranilate + H2O <=> Formate + Anthranilate | C05653_Formylanthranilate + C00001 <=> C00058_Formate + C00108_Anthranilate | cytoplasmic | 3.5.1.9 | XP_025338876.1 | -
5-Hydroxy-N-formylkynurenine + H2O <=> 5-Hydroxykynurenine + Formate | C05648_5-Hydroxy-N-formylkynurenine + C00001 <=> C05651_5-Hydroxykynurenine + C00058_Formate | cytoplasmic | 3.5.1.9 | XP_025338876.1 | -
H2O + L-Formylkynurenine <=> L-Kynurenine + Formate | C00001 + C02700_L-Formylkynurenine <=> C00328_L-Kynurenine + C00058_Formate | cytoplasmic | 3.5.1.9 | XP_025338876.1 | -
L-Kynurenine + 2-Oxoglutarate <=> 4-(2-Aminophenyl)-2,4-dioxobutanoate + L-Glutamate | C00328_L-Kynurenine + C00026_2-Oxoglutarate <=> C01252_4-(2-Aminophenyl)-2,4-dioxobutanoate + C00025_L-Glutamate | cytoplasmic | 2.6.1.7 | XP_025334471.1 | -
3-Hydroxy-L-kynurenine + 2-Oxoglutarate <=> 4-(2-Amino-3-hydroxyphenyl)-2,4-dioxobutanoate + L-Glutamate | C00026_2-Oxoglutarate + C03227_3-Hydroxy-L-kynurenine <=> C05645_4-(2-Amino-3-hydroxyphenyl)-2,4-dioxobutanoate + C00025_L-Glutamate | cytoplasmic | 2.6.1.7 | XP_025334471.1 | -
L-Kynurenine + Oxygen + NADPH + H+ => 3-Hydroxy-L-kynurenine + NADP+ + H2O | C00328_L-Kynurenine + C00005_NADPH + C00007_Oxygen + C00080_H+ => C00006_NADP+ + C03227_3-Hydroxy-L-kynurenine + C00001 | cytoplasmic | 1.14.13.9 | XP_025335369.1 | -
3-Hydroxy-L-kynurenine + H2O => 3-Hydroxyanthranilate + L-Alanine | C03227_3-Hydroxy-L-kynurenine + C00001 => C00632_3-Hydroxyanthranilate + C00041_L-Alanine | cytoplasmic | 3.7.1.3 | XP_025335432.1 | -
2 3-Hydroxyanthranilate + 4 Oxygen <=> Cinnavalininate + 2 O2.- + 2 Hydrogen peroxide + 2 H+ | 4 C00007_Oxygen + 2 C00632_3-Hydroxyanthranilate <=> 2 C00027_Hydrogen peroxide + 2 C00080_H+ + C05640_Cinnavalininate + 2 C00704_O2.- | cytoplasmic | 1.11.1.21, 1.11.1.6 | XP_025337395.1 | -
Indole-3-acetaldehyde + NAD+ + H2O <=> Indole-3-acetate + NADH + H+ | C00637_Indole-3-acetaldehyde + C00003_NAD+ + C00001 <=> C00004_NADH + C00954_Indole-3-acetate + C00080_H+ | cytoplasmic | 1.2.1.3 | XP_025336016.1 or XP_025338982.1 | -
2-Oxoadipate + CoA + NAD+ <=> Glutaryl-CoA + CO2 + NADH + H+ | C00010_CoA + C00322_2-Oxoadipate + C00003_NAD+ <=> C00004_NADH + C00527_Glutaryl-CoA + C00080_H+ + C00011 | cytoplasmic | 2.3.1.61 | XP_025335031.1 or XP_025335293.1 | -
5-Hydroxyindoleacetaldehyde + NAD+ + H2O <=> 5-Hydroxyindoleacetate + H+ + NADH | C00003_NAD+ + C05634_5-Hydroxyindoleacetaldehyde + C00001 <=> C00004_NADH + C05635_5-Hydroxyindoleacetate + C00080_H+ | cytoplasmic | 1.2.1.3 | XP_025336016.1 or XP_025338982.1 | -
3-Hydroxyanthranilate + Oxygen => 2-Amino-3-carboxymuconate semialdehyde | C00007_Oxygen + C00632_3-Hydroxyanthranilate => C04409_2-Amino-3-carboxymuconate semialdehyde | cytoplasmic | 1.13.11.6 | XP_025336935.1 | -
2-Amino-3-carboxymuconate semialdehyde => Quinolinate + H2O | C04409_2-Amino-3-carboxymuconate semialdehyde => C03722_Quinolinate + C00001 | cytoplasmic | - | - | -
(Indol-3-yl)acetamide + H2O => Indole-3-acetate + Ammonia | C02693_(Indol-3-yl)acetamide + C00001 => C00014_Ammonia + C00954_Indole-3-acetate | cytoplasmic | 3.5.1.4 | XP_025335683.1 or XP_025335694.1 | -
2 Acetyl-CoA => CoA + Acetoacetyl-CoA | 2 C00024_Acetyl-CoA => C00010_CoA + C00332_Acetoacetyl-CoA | cytoplasmic | 2.3.1.9, 2.3.1.16 | XP_025334812.1 or XP_025336658.1 | -
Melatonin + Oxygen <=> Formyl-N-acetyl-5-methoxykynurenamine | C00007_Oxygen + C01598_Melatonin <=> C05642_Formyl-N-acetyl-5-methoxykynurenamine | cytoplasmic | 1.13.11.52 | XP_025337759.1 | -
5-Hydroxy-L-tryptophan + Oxygen <=> 5-Hydroxy-N-formylkynurenine | C00007_Oxygen + C00643_5-Hydroxy-L-tryptophan <=> C05648_5-Hydroxy-N-formylkynurenine | cytoplasmic | 1.13.11.52 | XP_025337759.1 | -

Subsystem: Tryptophan metabolism